Reactions with no subsystem in Streptococcus suis (strain P1/7) (part 2 of 3)
Subsystem of Path2Models BMID000000141816, a genome-scale metabolic model of Streptococcus suis (strain P1/7). It holds 488 reactions and 302 genes.

reaction | equation | compartment | EC | gene rule | PMID
MNXR22480_i | H2O + a long-linear glucan <-> a short glucan | intracellular | 3.2.1.1 | MetaCyc_GJDS_1973_MONOMER | -
MNXR63373_i | alpha-D-glucose <-> starch | intracellular | 2.4.1.18 | MetaCyc_GJDS_925_MONOMER | -
MNXR22478_i | starch + H2O <-> a large-branched glucan | intracellular | 3.2.1.1 | MetaCyc_GJDS_1973_MONOMER | -
MNXR39720_i | H2O + alpha-maltotriose <-> beta-maltose + alpha-D-glucose | intracellular | 3.2.1.20 | - | -
MNXR39733_i | beta-D-glucose + alpha-maltoheptaose <-> alpha-maltohexaose + beta-maltose | intracellular | - | MetaCyc_GJDS_394_MONOMER or MetaCyc_GJDS_1965_MONOMER | -
MNXR39730_i | beta-D-glucose + alpha-maltotetraose <-> alpha-maltotriose + beta-maltose | intracellular | 2.4.1.25 | MetaCyc_GJDS_394_MONOMER or MetaCyc_GJDS_1965_MONOMER | -
MNXR39737_i | alpha-maltotriose + alpha-D-glucose 1-phosphate(2-) <-> alpha-maltotetraose + phosphate | intracellular | 2.4.1.1 | MetaCyc_GJDS_395_MONOMER or MetaCyc_GJDS_1314_MONOMER or MetaCyc_GJDS_1469_MONOMER or MetaCyc_GJDS_1769_MONOMER | -
MNXR63884_i | H2O + limit dextrin <-> alpha-maltotetraose + a debranched limit dextrin | intracellular | 3.2.1.33 | MetaCyc_GJDS_1973_MONOMER | -
MNXR37839_i | alpha-D-glucose 1-phosphate(2-) <-> a debranched limit dextrin + phosphate | intracellular | 2.4.1.1 | MetaCyc_GJDS_395_MONOMER or MetaCyc_GJDS_1314_MONOMER or MetaCyc_GJDS_1469_MONOMER or MetaCyc_GJDS_1769_MONOMER | -
MNXR19762_i | beta-D-glucose + a debranched limit dextrin <-> a limit dextrin with short branches + H2O | intracellular | 3.2.1.33 | - | -
MNXR63669_i | limit dextrin <-> a limit dextrin with short branches | intracellular | 2.4.1.25 | MetaCyc_GJDS_394_MONOMER or MetaCyc_GJDS_1965_MONOMER | -
MNXR37145_i | alpha-maltotetraose + alpha-D-glucose 1-phosphate(2-) <-> glycogen + phosphate | intracellular | 2.4.1.1 | MetaCyc_GJDS_395_MONOMER or MetaCyc_GJDS_1314_MONOMER or MetaCyc_GJDS_1469_MONOMER or MetaCyc_GJDS_1769_MONOMER | -
MNXR22897_i | glycogen <-> a glucosylated glycogenin | intracellular | 2.4.1.18 | MetaCyc_GJDS_925_MONOMER | -
MNXR63367_i | a glucosylated glycogenin + UDP <-> a glucosylated glycogenin + UDP-D-glucose(2-) | intracellular | 2.4.1.11 | MetaCyc_GJDS_924_MONOMER | -
MNXR61970_i | alpha-D-glucose <-> glycogen | intracellular | 2.4.1.18 | MetaCyc_GJDS_925_MONOMER | -
MNXR61973_i | limit dextrin + alpha-D-glucose 1-phosphate(2-) <-> glycogen + phosphate | intracellular | 2.4.1.1 | MetaCyc_GJDS_395_MONOMER or MetaCyc_GJDS_1314_MONOMER or MetaCyc_GJDS_1469_MONOMER or MetaCyc_GJDS_1769_MONOMER | -
MNXR61972_i | ADP + alpha-D-glucose <-> ADP-D-glucose + alpha-D-glucose | intracellular | 2.4.1.21 | MetaCyc_GJDS_924_MONOMER | -
MNXR37560_i | a linear malto-oligosaccharide + phosphate <-> a linear malto-oligosaccharide + alpha-D-glucose 1-phosphate(2-) | intracellular | 2.4.1.1 | MetaCyc_GJDS_395_MONOMER or MetaCyc_GJDS_1314_MONOMER or MetaCyc_GJDS_1469_MONOMER or MetaCyc_GJDS_1769_MONOMER | -
MNXR37629_i | a long-linear glucan + phosphate <-> a long-linear glucan + alpha-D-glucose 1-phosphate(2-) | intracellular | 2.4.1.1 | MetaCyc_GJDS_395_MONOMER or MetaCyc_GJDS_1314_MONOMER or MetaCyc_GJDS_1469_MONOMER or MetaCyc_GJDS_1769_MONOMER | -
MNXR58194_i | 3 H(+) + acetate + 2-Hydroxyglutaryl-CoA <-> 4 H(+) + acetyl-CoA(4-) + (R)-2-hydroxyglutarate | intracellular | 2.8.3.12 | - | -
MNXR583_i | H(+) + NADH(2-) + 2-oxoglutarate <-> (R)-2-hydroxyglutarate + NAD(+) | intracellular | 1.1.1.- | - | -
MNXR3956_i: 3-methyl-2-oxobutanoate:NAD+ oxidoreductase (CoA-mehtylpropanoylating) | CoA + 3-methyl-2-oxobutanoate + NAD(+) <-> NADH(2-) + CO(2) + isobutyryl-CoA | intracellular | 1.2.1.25 | MetaCyc_GJDS_1686_MONOMER | -
MNXR63219_i | H(+) + a 2(R)-hydroperoxy fatty acid <-> CO(2) + H2O + fatty aldehyde | intracellular | - | - | -
MNXR20389_i | glycine + a [glycine-cleavage complex H protein] N6-lipoyl-L-lysine <-> a [glycine-cleavage complex H protein] N6-aminomethyldihydrolipoyl-L-lysine + CO(2) | intracellular | 1.4.4.2 | - | -
MNXR3069_i | D-threo-isocitrate(3-) + NADP(+) <-> CO(2) + 2-oxoglutarate + NADPH | intracellular | 1.1.1.42 | MetaCyc_GJDS_1086_MONOMER | -
MNXR61606_i | 2-oxoglutarate + aromatic amino acid <-> L-glutamate + an aromatic oxo-acid | intracellular | 2.6.1.57 | MetaCyc_GJDS_41_MONOMER | -
MNXR63001_i | L-glutamate + N-acetylglutaminylglutamine amide <-> L-glutamine zwitterion + N-acetylglutaminylglutamine | intracellular | - | MetaCyc_GJDS_1343_MONOMER | -
MNXR35949_i | H2O + a glutathione-toxin conjugate <-> a [Cys-Gly]-S-conjugate + L-glutamate | intracellular | 3.4.19.9 | MetaCyc_GJDS_1627_MONOMER | -
MNXR63216_i | H2O + folate <-> folate + L-glutamate | intracellular | 3.4.19.9 | MetaCyc_GJDS_1627_MONOMER | -
MNXR63159_i | H2O + 4-hydroxy-2-nonenal-glutathione conjugate <-> L-glutamate + 4-hydroxy-2-nonenal-[Cys-Gly] conjugate | intracellular | 3.4.19.9 | - | -
MNXR61748_i | a peptide + L-glutamate <-> a L-glutamyl peptide + H2O | intracellular | 3.4.11.7 | MetaCyc_GJDS_171_MONOMER | -
MNXR37110_i | ATP + an N10-formyl-tetrahydrofolate + L-glutamate <-> ADP + an N10-formyl-tetrahydrofolate + phosphate | intracellular | 6.3.2.17 | MetaCyc_GJDS_70_MONOMER | -
MNXR22734_i | ADP + an N10-formyl-tetrahydrofolate + phosphate <-> a tetrahydrofolate-glutamate + ATP + formate | intracellular | 6.3.4.3 | MetaCyc_GJDS_696_MONOMER | -
MNXR2552_i: glycinamide ribonucleotide transformylase | H(+) + N(2)-formyl-N(1)-(5-phospho-D-ribosyl)glycinamide(2-) + ADP + phosphate <-> ATP + formate + N(1)-(5-phospho-D-ribosyl)glycinamide(1-) | intracellular | 2.1.2.- | MetaCyc_GJDS_49_MONOMER | -
MNXR2834_i: GTP 7,8-8,9-dihydrolase | H2O + GTP <-> H(+) + formate + 7,8-dihydroneopterin 3'-triphosphate(4-) | intracellular | 3.5.4.16 | MetaCyc_GJDS_1035_MONOMER | -
MNXR57577_i | 3 H(+) + 5'-deoxyadenosine + formate + L-methionine zwitterion + 4-amino-2-methyl-5-phosphonatomethylpyrimidine(2-) + carbon monoxide <-> S-adenosyl-L-methionine + 5-amino-1-(5-phosphonato-D-ribosyl)imidazol-3-ium | intracellular | 4.1.99.17 | - | -
MNXR49698_i | S-adenosyl-L-homocysteine + a methylated methyl acceptor <-> S-adenosyl-L-methionine + a demethylated methyl acceptor | intracellular | 2.1.1.- | - | -
MNXR49917_i | S-adenosyl-L-methionine + a reduced flavodoxin + a [formate C acetyltransferase]-glycine <-> a [formate C acetyltransferase]-glycin -2-yl radical + a flavodoxin semiquinone + 5'-deoxyadenosine + L-methionine zwitterion | intracellular | 1.97.1.4 | MetaCyc_GJDS_709_MONOMER or MetaCyc_GJDS_1527_MONOMER | -
MNXR20781_i | S-adenosyl-L-methionine + an inactive ribonucleoside triphosphate reductase <-> an active ribonucleoside triphosphate reductase + 5'-deoxyadenosine + L-methionine zwitterion | intracellular | 1.97.1.- | MetaCyc_GJDS_1950_MONOMER | -
MNXR63596_i | thioredoxin + a protein-L-methionine-(S)-S-oxide <-> thioredoxin disulfide + H2O + L-methionine zwitterion | intracellular | 1.8.4.11 | MetaCyc_GJDS_259_MONOMER | -
MNXR61474_i | thioredoxin + a protein-L-methionine-(R)-S-oxide <-> thioredoxin disulfide + H2O + L-methionine zwitterion | intracellular | 1.8.4.12 | MetaCyc_GJDS_259_MONOMER | -
MNXR8095_i: S-adenosyl-L-methionine:fluoride adenosyltransferase | 5'-deoxy-5'-fluoroadenosine + L-methionine zwitterion <-> S-adenosyl-L-methionine + fluoride | intracellular | 2.5.1.63 | MetaCyc_GJDS_402_MONOMER | -
MNXR19339_i | S-adenosyl-L-homocysteine + a protein c-terminal s-farnesyl-l-cysteine methyl ester <-> S-adenosyl-L-methionine + a protein c-terminal S-farnesyl-L-cysteine | intracellular | 2.1.1.100 | MetaCyc_GJDS_1518_MONOMER | -
MNXR24277_i | S-adenosyl-L-homocysteine + a methylated ribosomal protein L11 <-> S-adenosyl-L-methionine + a non-methylated ribosomal protein L11 | intracellular | - | MetaCyc_GJDS_1944_MONOMER | -
MNXR57541_i | H(+) + S-adenosyl-L-homocysteine + N1-methylguanine9 in tRNA <-> guanine9 in tRNA + S-adenosyl-L-methionine | intracellular | 2.1.1.221 | MetaCyc_GJDS_816_MONOMER | -
MNXR57540_i | H(+) + S-adenosyl-L-homocysteine + N1-methylguanine37 in tRNA <-> guanine37 in tRNA + S-adenosyl-L-methionine | intracellular | 2.1.1.228 | MetaCyc_GJDS_816_MONOMER | -
MNXR24845_i | S-adenosyl-L-homocysteine + N7-methylguanine46 in tRNA <-> guanine46 in tRNA + S-adenosyl-L-methionine | intracellular | 2.1.1.33 | MetaCyc_GJDS_1697_MONOMER | -
MNXR24120_i | 2 H(+) + an epoxyqueuosine34 in tRNA + adenine + L-methionine zwitterion <-> a 7-aminomethyl-7-deazaguanosine34 in tRNA + S-adenosyl-L-methionine | intracellular | 2.4.99.17 | MetaCyc_GJDS_641_MONOMER | -
MNXR63854_i | 7-ammoniomethyl-7-deazaguanine + a guanine34 in tRNA <-> a 7-aminomethyl-7-deazaguanosine34 in tRNA + guanine | intracellular | 2.4.2.29 | MetaCyc_GJDS_1251_MONOMER | -
MNXR24172_i | H2O + guanosine <-> aldehydo-D-ribose + guanine | intracellular | 3.2.2.1 | - | -
MNXR24255_i | beta-D-ribose <-> aldehydo-D-ribose | intracellular | - | - | -
MNXR20082_i | H2O + adenosine <-> adenine + aldehydo-D-ribose | intracellular | 3.2.2.7 | - | -
MNXR6175_i | H2O + uridine <-> uracil + aldehydo-D-ribose | intracellular | 3.2.2.3 | - | -
MNXR5507_i | H2O + cytidine <-> aldehydo-D-ribose + cytosine | intracellular | 3.2.2.- | - | -
MNXR24137_i | uracil + an AP(apurinic or apyrimidinic) site created by glycosylic bond cleavage <-> a DNA with uracil | intracellular | 3.2.2.27 | MetaCyc_GJDS_914_MONOMER | -
MNXR21687_i | 5'-deoxy-5'-fluoroadenosine + phosphate <-> 5-fluoro-5-deoxy-D-ribose-1-phosphate + adenine | intracellular | 2.4.2.1 | MetaCyc_GJDS_1315_MONOMER or MetaCyc_GJDS_1316_MONOMER | -
MNXR21688_i | 5-fluoro-5-deoxy-D-ribose-1-phosphate <-> 5-fluoro-5-deoxy-d-ribulose-1-phosphate | intracellular | 5.3.1.- | - | -
MNXR21689_i | fluoroacetaldehyde + glycerone phosphate <-> 5-fluoro-5-deoxy-d-ribulose-1-phosphate | intracellular | - | - | -
MNXR21667_i | 5'-chloro-5'-deoxyadenosine + phosphate <-> 5-chloro-5-deoxyribose 1-phosphate + adenine | intracellular | 2.4.2.1 | MetaCyc_GJDS_1315_MONOMER or MetaCyc_GJDS_1316_MONOMER | -
MNXR61744_i | H2O + a protein with N-terminal methionine <-> L-methionine zwitterion + a peptide | intracellular | 3.4.11.18 | MetaCyc_GJDS_1480_MONOMER | -
MNXR61786_i | H2O + a peptide with a leader sequence <-> a leader sequence + a peptide | intracellular | 3.4.21.89 | MetaCyc_GJDS_246_MONOMER or MetaCyc_GJDS_478_MONOMER or MetaCyc_GJDS_505_MONOMER or MetaCyc_GJDS_555_MONOMER | -
MNXR61742_i | protein polypeptide chain <-> a peptide | intracellular | 3.4.11.15, 3.4.11.20, 3.4.11.21, 3.4.11.3, 3.4.11.6, 3.4.18.1, 3.4.21.-, 3.4.21.1, 3.4.21.10, 3.4.21.100, 3.4.21.102, 3.4.21.103, 3.4.21.106, 3.4.21.107, 3.4.21.108, 3.4.21.109, 3.4.21.112, 3.4.21.117, 3.4.21.118, 3.4.21.12, 3.4.21.19, 3.4.21.2, 3.4.21.20, 3.4.21.25, 3.4.21.26, 3.4.21.3, 3.4.21.34, 3.4.21.35, 3.4.21.36, 3.4.21.37, 3.4.21.39, 3.4.21.4, 3.4.21.48, 3.4.21.49, 3.4.21.50, 3.4.21.53, 3.4.21.57, 3.4.21.59, 3.4.21.61, 3.4.21.62, 3.4.21.63, 3.4.21.64, 3.4.21.65, 3.4.21.66, 3.4.21.67, 3.4.21.70, 3.4.21.71, 3.4.21.76, 3.4.21.78, 3.4.21.79, 3.4.21.80, 3.4.21.81, 3.4.21.82, 3.4.21.90, 3.4.21.91, 3.4.21.92, 3.4.21.93, 3.4.21.94, 3.4.21.96, 3.4.21.97, 3.4.21.99, 3.4.22.1, 3.4.22.10, 3.4.22.15, 3.4.22.16, 3.4.22.2, 3.4.22.25, 3.4.22.27, 3.4.22.3, 3.4.22.30, 3.4.22.31, 3.4.22.32, 3.4.22.33, 3.4.22.34, 3.4.22.35, 3.4.22.37, 3.4.22.38, 3.4.22.39, 3.4.22.41, 3.4.22.42, 3.4.22.43, 3.4.22.44, 3.4.22.46, 3.4.22.47, 3.4.22.48, 3.4.22.50, 3.4.22.51, 3.4.22.52, 3.4.22.6, 3.4.22.67, 3.4.22.7, 3.4.22.8, 3.4.23.1, 3.4.23.12, 3.4.23.16, 3.4.23.18, 3.4.23.19, 3.4.23.2, 3.4.23.20, 3.4.23.21, 3.4.23.22, 3.4.23.23, 3.4.23.24, 3.4.23.25, 3.4.23.26, 3.4.23.28, 3.4.23.29, 3.4.23.3, 3.4.23.30, 3.4.23.31, 3.4.23.32, 3.4.23.34, 3.4.23.40, 3.4.23.41, 3.4.23.42, 3.4.23.44, 3.4.23.47, 3.4.23.49, 3.4.23.5, 3.4.24.1, 3.4.24.11, 3.4.24.12, 3.4.24.15, 3.4.24.17, 3.4.24.18, 3.4.24.20, 3.4.24.21, 3.4.24.22, 3.4.24.23, 3.4.24.24, 3.4.24.25, 3.4.24.26, 3.4.24.27, 3.4.24.28, 3.4.24.29, 3.4.24.30, 3.4.24.31, 3.4.24.33, 3.4.24.34, 3.4.24.35, 3.4.24.36, 3.4.24.37, 3.4.24.38, 3.4.24.39, 3.4.24.40, 3.4.24.41, 3.4.24.42, 3.4.24.43, 3.4.24.44, 3.4.24.45, 3.4.24.46, 3.4.24.47, 3.4.24.48, 3.4.24.49, 3.4.24.50, 3.4.24.51, 3.4.24.52, 3.4.24.53, 3.4.24.54, 3.4.24.6, 3.4.24.60, 3.4.24.61, 3.4.24.62, 3.4.24.63, 3.4.24.65, 3.4.24.66, 3.4.24.67, 3.4.24.69, 3.4.24.72, 3.4.24.73, 3.4.24.74, 3.4.24.78, 3.4.24.81, 3.4.24.83, 3.4.24.85, 3.4.25.1, 5.3.4.1 | MetaCyc_GJDS_2024_MONOMER or MetaCyc_GJDS_1349_MONOMER or MetaCyc_GJDS_2009_MONOMER or MetaCyc_GJDS_184_MONOMER or MetaCyc_GJDS_1916_MONOMER | -
MNXR61807_i | H2O + protein polypeptide chain <-> a peptide | intracellular | 3.4.24.-, 3.4.24.55, 3.4.24.76, 3.4.24.77 | MetaCyc_GJDS_1349_MONOMER or MetaCyc_GJDS_2009_MONOMER | -
MNXR61783_i | oligopeptide <-> a peptide | intracellular | 3.4.21.83, 3.4.24.16, 3.4.24.70 | MetaCyc_GJDS_1349_MONOMER or MetaCyc_GJDS_2009_MONOMER or MetaCyc_GJDS_728_MONOMER or MetaCyc_GJDS_1129_MONOMER or MetaCyc_GJDS_1526_MONOMER | -
MNXR61806_i | H2O + peptidoglycan <-> N-acetylmuramate + a peptide | intracellular | 3.4.24.32, 3.5.1.28 | MetaCyc_GJDS_1174_MONOMER | -
MNXR61757_i | H2O + polypeptide <-> a peptide + dipeptide | intracellular | 3.4.14.5 | MetaCyc_GJDS_219_MONOMER | -
MNXR61754_i | H2O + protein polypeptide chain <-> a peptide + dipeptide | intracellular | 3.4.14.11 | MetaCyc_GJDS_219_MONOMER | -
MNXR61746_i | H2O + tripeptide <-> an L-amino acid + dipeptide | intracellular | 3.4.11.4 | MetaCyc_GJDS_1019_MONOMER | -
MNXR36924_i | an L-amino acid + L-aspartate(1-) <-> a dipetide with aspartate at N-terminal + H2O | intracellular | 3.4.13.21 | MetaCyc_GJDS_1332_MONOMER | -
MNXR36926_i | L-proline + an L-amino acid <-> a dipeptide with proline at carboxy terminal + H2O | intracellular | 3.4.13.9 | MetaCyc_GJDS_1250_MONOMER | -
MNXR61741_i | H2O + protein polypeptide chain <-> an L-amino acid + a peptide | intracellular | 3.4.11.-, 3.4.11.13, 3.4.11.22, 3.4.11.23 | MetaCyc_GJDS_1569_MONOMER or MetaCyc_GJDS_1792_MONOMER | -
MNXR61739_i | H2O + a peptide <-> an L-amino acid + a peptide | intracellular | 3.4.11.1, 3.4.11.14, 3.4.11.16, 3.4.11.9, 3.4.16.5, 3.4.17.1, 3.4.17.18, 3.4.17.19 | MetaCyc_GJDS_1569_MONOMER or MetaCyc_GJDS_1792_MONOMER | -
MNXR61809_i | H2O + a O-sialoglycoprotein <-> a peptide | intracellular | 3.4.24.57 | MetaCyc_GJDS_192_MONOMER | -
MNXR61767_i | H2O + a 5-oxoprolyl-peptide <-> a peptide + 5-oxo-L-prolinate | intracellular | 3.4.19.3, 3.4.19.6 | MetaCyc_GJDS_793_MONOMER | -
MNXR7457_i: 2'-Deoxyribonucleoside diphosphate:oxidized-thioredoxin 2'-oxidoreductase | thioredoxin + ribonucleoside diphosphate <-> thioredoxin disulfide + H2O + 2'-deoxyribonucleoside diphosphate | intracellular | 1.17.4.1 | MetaCyc_GJDS_1090_MONOMER or MetaCyc_GJDS_1092_MONOMER | -
MNXR64198_i | thioredoxin <-> thioredoxin disulfide + 2 e(-) | intracellular | - | - | -
MNXR55423_i: R09094 | H(+) + formate <-> CO(2) + H2 | intracellular | - | - | -
MNXR61463_i | H(+) + 3-methyl-2-oxobutanoate + an [apo BCAA dehydrogenase E2 protein] N6-lipoyl-L-lysine <-> an [apo BCAA dehydrogenase E2 protein] N6-S-[2-methylpropanoyl]dihydrolipoyl-L-lysine + CO(2) | intracellular | 1.2.4.4 | - | -
MNXR19382_i | isobutyryl-CoA + an [apo BCAA dehydrogenase E2 protein] N6-dihydrolipoyl-L-lysine <-> an [apo BCAA dehydrogenase E2 protein] N6-S-[2-methylpropanoyl]dihydrolipoyl-L-lysine + CoA | intracellular | 2.3.1.168 | - | -
MNXR731_i: R03758 | 2 H(+) + L-2-amino-3-oxobutanoate <-> ammonioacetone + CO(2) | intracellular | 1.1.1.103 | - | -
MNXR62640_i | 2 H(+) + 2-Methyl-4-amino-5-hydroxymethylpyrimidine diphosphate + 2-(2-carboxy-4-methylthiazol-5-yl)ethyl phosphate <-> diphosphate(3-) + CO(2) + thiamine(1+) monophosphate(2-) | intracellular | 2.5.1.3 | MetaCyc_GJDS_736_MONOMER | -
MNXR24112_i | H(+) + pyruvate + a [pyruvate dehydrogenase E2 protein] N6-lipoyl-L-lysine <-> CO(2) + a [pyruvate dehydrogenase E2 protein] N6-S-acetyldihydrolipoyl-L-lysine | intracellular | 1.2.4.1 | MetaCyc_GJDS_1686_MONOMER or MetaCyc_GJDS_1687_MONOMER | -
MNXR22886_i | H(+) + 3-methyl-2-oxobutanoate <-> CO(2) + isobutyraldehyde | intracellular | 4.1.1.72 | MetaCyc_GJDS_1732_MONOMER | -
MNXR57146_i: CTP:N-acylneuraminate cytidylyltransferase | diphosphate(3-) + CMP-N-acyl-beta-neuraminate <-> N-acylneuraminate + CTP(3-) | intracellular | 2.7.7.43 | MetaCyc_GJDS_595_MONOMER | -
MNXR63849_i | H(+) + diphosphate(3-) + CMP-N-acetyl-beta-neuraminate <-> CTP(3-) + N-acetylneuraminate | intracellular | 2.7.7.43 | MetaCyc_GJDS_595_MONOMER | -
MNXR62044_i | H2O + N-acetyl-alpha-D-mannosamine + phosphoenolpyruvate <-> phosphate + N-acetylneuraminate | intracellular | 2.5.1.56 | MetaCyc_GJDS_592_MONOMER | -
MNXR61854_i | pyruvate + N-acetyl-alpha-D-mannosamine <-> N-acetylneuraminate | intracellular | 4.1.3.3 | MetaCyc_GJDS_720_MONOMER | -
MNXR9881_i | 2 H2O + CTP(3-) <-> H(+) + 2 H(+) + CMP + 2 phosphate | intracellular | 3.6.1.5 | - | -
MNXR24363_i | H2O + dCTP(3-) + an oxidized flavodoxin <-> a reduced flavodoxin + CTP(3-) | intracellular | - | - | -
MNXR24366_i | H2O + dGTP(3-) + an oxidized flavodoxin <-> a reduced flavodoxin + GTP | intracellular | - | - | -
MNXR24364_i | H2O + an oxidized flavodoxin + dUTP(3-) <-> UTP (3-) + a reduced flavodoxin | intracellular | - | - | -
MNXR24365_i | H2O + dATP + an oxidized flavodoxin <-> ATP + a reduced flavodoxin | intracellular | - | - | -
MNXR14429_i | H(+) + 2 H(+) + UMP(2-) + 2 phosphate <-> UTP (3-) + 2 H2O | intracellular | 3.1.3.2, 3.6.1.29, 3.6.1.5 | - | -
MNXR63932_i | H(+) + a 1,2-diacylglycerol-3-phosphate + CTP(3-) <-> diphosphate(3-) + a CDP-2,3,4-saturated-diacylglycerol | intracellular | 2.7.7.41 | MetaCyc_GJDS_1804_MONOMER | -
MNXR9934_i | H2O + 8-oxo-GTP <-> H(+) + diphosphate(3-) + 8-oxo-GMP | intracellular | 3.5.4.25, 3.6.1.-, 3.6.1.19, 3.6.1.55, 3.6.1.56 | - | -
MNXR14612_i | diphosphate(3-) + RNA <-> RNA + ribonucleoside triphosphate | intracellular | 2.7.7.48, 2.7.7.6 | MetaCyc_GJDS_115_MONOMER or MetaCyc_GJDS_156_MONOMER or MetaCyc_GJDS_157_MONOMER or MetaCyc_GJDS_345_MONOMER | -
MNXR61660_i | RNA + H2O <-> a 3' phosphooligonucleotide + nucleoside 3'-phosphate | intracellular | 3.1.27.1, 3.1.27.5 | MetaCyc_GJDS_1192_MONOMER | -
MNXR56444_i: 3'-Ribonucleotide phosphohydrolase | H2O + nucleoside 3'-phosphate <-> ribonucleoside + phosphate | intracellular | 3.1.3.31, 3.1.3.6 | MetaCyc_GJDS_1932_MONOMER | -
MNXR36394_i: 5'-ribonucleotide phosphohydrolase | H2O + a nucleoside monophosphate <-> ribonucleoside + phosphate | intracellular | 3.1.3.31, 3.1.3.5 | MetaCyc_GJDS_912_MONOMER or MetaCyc_GJDS_1372_MONOMER | -
MNXR48454_i: Nucleotide phosphohydrolase | H2O + a nucleotide <-> ribonucleoside + phosphate | intracellular | 3.1.3.31 | MetaCyc_GJDS_1952_MONOMER | -
MNXR56468_i: Nucleoside-2',3'-cyclic-phosphate 3'-nucleotidohydrolase | H2O + a nucleoside 2',3'-cyclic phosphate <-> H(+) + nucleoside 3'-phosphate | intracellular | 3.1.4.16 | MetaCyc_GJDS_1932_MONOMER | -
MNXR17217_i | RNA + ribonucleoside diphosphate <-> RNA + phosphate | intracellular | 2.7.7.56, 2.7.7.8 | MetaCyc_GJDS_1771_MONOMER | -
MNXR8314_i: ATP:nucleoside-diphosphate phosphotransferase | H(+) + ATP + ribonucleoside diphosphate <-> ribonucleoside triphosphate + ADP | intracellular | 2.7.4.6 | MetaCyc_GJDS_835_MONOMER | -
MNXR62383_i | Geranylgeranyl diphosphate + 3 Isopentenyl diphosphate <-> 3 diphosphate(3-) + all-trans-Heptaprenyl diphosphate | intracellular | 2.5.1.- | MetaCyc_GJDS_1612_MONOMER | -
MNXR63935_i | Dimethylallyl diphosphate + polynucleotide <-> diphosphate(3-) + a tRNA containing N6-dimethylallyladenosine | intracellular | 2.5.1.75 | MetaCyc_GJDS_1195_MONOMER | -
MNXR24126_i | diphosphate(3-) + AMP + a tRNA 2-thiouridine34 + a [TusE sulfur carrier protein]-L-cysteine <-> a tRNA uridine34 + a [TusE sulfur carrier protein]-S-sulfanylcysteine + ATP | intracellular | - | MetaCyc_GJDS_2000_MONOMER | -
MNXR4373_i: diphosphate phosphohydrolase | H(+) + 2 phosphate <-> diphosphate(3-) + H2O | intracellular | 3.6.1.1 | MetaCyc_GJDS_1525_MONOMER | -
MNXR57617_i: 8-oxo-dGTP diphosphohydrolase | H(+) + H2O + 8-oxo-dGTP <-> 2 H(+) + diphosphate(3-) + 8-oxo-dGMP | intracellular | 3.6.1.55 | MetaCyc_GJDS_1036_MONOMER | -
MNXR55232_i | 2-Amino-4-hydroxy-6-hydroxymethyl-7,8-dihydropteridine diphosphate + 4-(β-D-ribofuranosyl)aminobenzene-5'-phosphate <-> 2 H(+) + diphosphate(3-) + 7,8-H2pterin-6-yl-methyl-4-(β-D-ribofuranosyl)aminobenzene 5'-phosphate | intracellular | - | MetaCyc_GJDS_1034_MONOMER | -
MNXR20784_i | H(+) + canavaninosuccinate + diphosphate(3-) + AMP <-> O-ureidohomoserine + ATP + L-aspartate(1-) | intracellular | 6.3.4.5 | MetaCyc_GJDS_1859_MONOMER | -
MNXR23556_i | carbamoyl phosphate(2-) + L-canaline <-> O-ureidohomoserine + phosphate | intracellular | 2.1.3.- | MetaCyc_GJDS_635_MONOMER | -
MNXR63945_i | H(+) + diphosphate(3-) + GTP <-> H(+) + guanosine 3'-diphosphate 5'-triphosphate + H2O | intracellular | 3.1.7.2 | MetaCyc_GJDS_1931_MONOMER | -
MNXR59141_i: Deoxynucleoside triphosphate:DNA deoxynucleotidyltransferase | 2'-deoxyribonucleoside triphosphate + DNA <-> diphosphate(3-) + DNA | intracellular | 2.7.7.31, 2.7.7.49, 2.7.7.7 | MetaCyc_GJDS_2_MONOMER or MetaCyc_GJDS_224_MONOMER or MetaCyc_GJDS_549_MONOMER or MetaCyc_GJDS_669_MONOMER or MetaCyc_GJDS_1255_MONOMER or MetaCyc_GJDS_1407_MONOMER or MetaCyc_GJDS_1490_MONOMER or MetaCyc_GJDS_1795_MONOMER | -
MNXR36914_i | DNA + 2,6-diamino-5-formamido-4-hydroxypyrimidine <-> a DNA containing ring-opened 7-methylguanine + H2O | intracellular | 3.2.2.23 | MetaCyc_GJDS_1271_MONOMER | -
MNXR37948_i | DNA <-> a nucleoside monophosphate | intracellular | 3.1.11.- | MetaCyc_GJDS_224_MONOMER | -
MNXR61637_i | H2O + single-stranded DNA <-> a single-stranded oligodeoxyribonucleotide + a nucleoside monophosphate | intracellular | 3.1.11.6 | MetaCyc_GJDS_1515_MONOMER or MetaCyc_GJDS_1516_MONOMER | -
MNXR38001_i | a tRNA precursor with a 5' extension and a short 3' extension <-> a tRNA precursor with a 5' extension + a nucleoside monophosphate | intracellular | 3.1.13.5 | - | -
MNXR37999_i | ribonucleoside diphosphate + a tRNA precursor with a 5' extension <-> a tRNA precursor with a 5' extension and a short 3' extension + phosphate | intracellular | 2.7.7.56 | - | -
MNXR24313_i | a polycistronic tRNA precursor <-> a tRNA precursor with a 5' extension and a short 3' extension + a polycistronic tRNA precursor | intracellular | 3.1.26.12 | MetaCyc_GJDS_1192_MONOMER | -
MNXR37998_i | a tRNA precursor with a 5' extension and a long 3' trailer <-> a tRNA precursor with a 5' extension and a short 3' extension + a nucleoside monophosphate | intracellular | 3.1.13.1 | MetaCyc_GJDS_1192_MONOMER | -
MNXR19665_i | a tRNA precursor with a 5' extension and a short 3' extension <-> a single-stranded RNA + a tRNA precursor with a short 3' extension | intracellular | 3.1.26.5 | MetaCyc_GJDS_1192_MONOMER or MetaCyc_GJDS_1857_MONOMER | -
MNXR19661_i | RNase E degradation substrate mRNA <-> a single-stranded RNA | intracellular | 3.1.26.12 | MetaCyc_GJDS_1192_MONOMER | -
MNXR24321_i | RNase E mRNA processing substrate <-> RNase E processing product mRNA + a single-stranded RNA | intracellular | 3.1.26.12 | MetaCyc_GJDS_1192_MONOMER | -
MNXR24322_i | 5S rRNA + 2 a single-stranded RNA <-> 9S rRNA | intracellular | 3.1.26.12 | MetaCyc_GJDS_1192_MONOMER | -
MNXR19663_i | RNase III mRNA processing substrate <-> RNase III processing product mRNA + 2 a single-stranded RNA | intracellular | 3.1.26.3 | MetaCyc_GJDS_1078_MONOMER or MetaCyc_GJDS_1192_MONOMER | -
MNXR24323_i | RNase G degradation substrate mRNA <-> 2 a single-stranded RNA | intracellular | 3.1.26.12 | MetaCyc_GJDS_1192_MONOMER | -
MNXR24308_i | a tRNA precursor with a 5' extension <-> a single-stranded RNA + an uncharged tRNA | intracellular | 3.1.26.5 | MetaCyc_GJDS_1192_MONOMER or MetaCyc_GJDS_1857_MONOMER | -
MNXR38002_i | a tRNA precursor with a short 3' extension <-> an uncharged tRNA + a nucleoside monophosphate | intracellular | 3.1.13.5 | - | -
MNXR38000_i | ribonucleoside diphosphate + an uncharged tRNA <-> a tRNA precursor with a short 3' extension + phosphate | intracellular | 2.7.7.56 | - | -
MNXR37944_i | a tRNA precursor with a 5' extension and a long 3' trailer <-> a tRNA precursor with a 5' extension + a nucleoside monophosphate | intracellular | 3.1.13.1 | MetaCyc_GJDS_1192_MONOMER | -
MNXR36848_i | a nucleoside monophosphate <-> RNase II degradation substrate mRNA | intracellular | 3.1.13.1 | MetaCyc_GJDS_1192_MONOMER | -
MNXR61655_i | H2O + a RNA-DNA hybrid <-> DNA + a nucleoside monophosphate | intracellular | 3.1.26.4 | MetaCyc_GJDS_908_MONOMER | -
MNXR24306_i | a polycistronic tRNA precursor <-> a polycistronic tRNA precursor + a tRNA precursor with a 5' extension and a long 3' trailer | intracellular | 3.1.26.12 | MetaCyc_GJDS_1192_MONOMER | -
MNXR24844_i | ATP + a tRNA precursor + 2 CTP(3-) <-> 3 diphosphate(3-) + a tRNA containing a 3' CCA end | intracellular | 2.7.7.72 | MetaCyc_GJDS_824_MONOMER | -
MNXR20176_i | a biotinylated [BCCP monomer] + diphosphate(3-) + AMP <-> a [biotin-carboxyl-carrier protein monomer] + ATP + biotin | intracellular | 6.3.4.15 | MetaCyc_GJDS_1488_MONOMER | -
MNXR20056_i: Biotin:apo-[propionyl-CoA:carbon-dioxide ligase (ADP-forming)] | diphosphate(3-) + AMP + [propionyl-CoA:carbon-dioxide ligase (ADP-forming)] <-> apo-[propionyl-CoA:carbon-dioxide ligase (ADP-forming)] + ATP + biotin | intracellular | 6.3.4.10 | MetaCyc_GJDS_1488_MONOMER | -
MNXR56456_i: Biotin:apo[methylmalonyl-CoA:pyruvate carboxyltransferase] ligase (AMP-forming) | ATP + biotin + a calmodulin L-lysine <-> diphosphate(3-) + AMP + [3-methylcrotonoyl-CoA:carbon-dioxide ligase(ADP-forming)] | intracellular | 6.3.4.11, 6.3.4.9 | MetaCyc_GJDS_1488_MONOMER | -
MNXR20058_i | diphosphate(3-) + AMP + [methylmalonyl-CoA:pyruvate carboxytransferase] <-> a apo-[methylmalonyl-CoA:pyruvate carboxytransferase] + ATP + biotin | intracellular | 6.3.4.9 | MetaCyc_GJDS_1488_MONOMER | -
MNXR24114_i | H(+) + an apo glycine-cleavage complex H protein + lipoate + ATP <-> diphosphate(3-) + AMP + a [glycine-cleavage complex H protein] N6-lipoyl-L-lysine | intracellular | 2.7.7.63 | MetaCyc_GJDS_1682_MONOMER | -
MNXR62752_i | a [lipoyl-carrier protein] N6-lipoyl-L-lysine + glycine cleavage system lipoyl carrier <-> a [glycine-cleavage complex H protein] N6-lipoyl-L-lysine + lipoylprotein | intracellular | 2.3.1.200 | - | -
MNXR62758_i | AMP + a [glycine-cleavage complex H protein] N6-lipoyl-L-lysine <-> an apo glycine-cleavage complex H protein + lipoyl-AMP(1-) | intracellular | 2.7.7.63 | MetaCyc_GJDS_1682_MONOMER | -
MNXR63595_i | AMP + a [lipoyl-carrier protein] N6-lipoyl-L-lysine <-> lipoyl-AMP(1-) + lipoylprotein | intracellular | 2.7.7.63 | MetaCyc_GJDS_1682_MONOMER | -
MNXR62751_i | H2O + a [lipoyl-carrier protein] N6-lipoyl-L-lysine <-> lipoate + lipoylprotein | intracellular | 3.5.1.- | - | -
MNXR7342_i: Formyl-L-methionyl peptide amidohydrolase | H2O + formyl-L-methionyl peptide <-> H(+) + formate + methionyl peptide | intracellular | 3.5.1.88 | MetaCyc_GJDS_392_MONOMER or MetaCyc_GJDS_1785_MONOMER | -
MNXR37108_i | a tetrahydrofolate-glutamate + ATP + L-glutamate <-> a tetrahydrofolate-glutamate + ADP + phosphate | intracellular | 6.3.2.17 | MetaCyc_GJDS_70_MONOMER | -
MNXR37935_i | a 5,10-methylene-tetrahydrofolate + ATP + L-glutamate <-> a 5,10-methylene-tetrahydrofolate + ADP + phosphate | intracellular | 6.3.2.17 | MetaCyc_GJDS_70_MONOMER | -
MNXR62024_i | H(+) + isobutyryl-CoA + FAD <-> H(+) + FADH2 + methylacrylyl-CoA | intracellular | 1.3.8.- | - | -
MNXR62029_i | H2O + methylacrylyl-CoA <-> 3-hydroxy-2-methylpropanoyl-CoA(4-) | intracellular | 4.2.1.17 | MetaCyc_GJDS_1659_MONOMER | -
MNXR5724_i: 3-Hydroxy-2-methylpropanoyl-CoA hydrolase | H(+) + CoA + 3-hydroxy-2-isobutyrate <-> 3-hydroxy-2-methylpropanoyl-CoA(4-) + H2O | intracellular | 3.1.2.4 | - | -
MNXR26379_i | 2 H(+) + NADH(2-) + urate <-> 9H-xanthine + H2O + NAD(+) | intracellular | 1.17.1.4 | - | -
MNXR9077_i: acetyl-CoA:acetoin O-acetyltransferase | H(+) + NADH(2-) + acetyl-CoA(4-) + acetaldehyde <-> CoA + acetoin + NAD(+) | intracellular | 2.3.1.190 | - | -
MNXR61473_i | H(+) + NADH(2-) + a [lipoyl-carrier protein] N6-lipoyl-L-lysine <-> a [lipoyl-carrier protein] N6-dihydrolipoyl-L-lysine + NAD(+) | intracellular | 1.8.1.4 | MetaCyc_GJDS_1684_MONOMER | -
MNXR22918_i | H(+) + NADH(2-) + an [apo BCAA dehydrogenase E2 protein] N6-lipoyl-L-lysine <-> an [apo BCAA dehydrogenase E2 protein] N6-dihydrolipoyl-L-lysine + NAD(+) | intracellular | 1.8.1.4 | - | -
MNXR55548_i: Dihydrolipoamide:NAD+ oxidoreductase | H(+) + NADH(2-) + lipoamide <-> (R)-dihydrolipoamide + NAD(+) | intracellular | 1.8.1.4 | MetaCyc_GJDS_1684_MONOMER | -
MNXR61613_i | pyruvate + 3'-phospho-L-histidine <-> a [protein]-L-histidine + phosphoenolpyruvate | intracellular | 2.7.3.9 | MetaCyc_GJDS_1084_MONOMER | -
MNXR1539_i: Phosphoenolpyruvate:glycerone phosphotransferase | pyruvate + glycerone phosphate <-> glycerone + phosphoenolpyruvate | intracellular | 2.7.1.121 | MetaCyc_GJDS_1706_MONOMER or MetaCyc_GJDS_1798_MONOMER or MetaCyc_GJDS_1799_MONOMER | -